Biosynthesis of secondary metabolites - Lactiplantibacillus argentoratensis (part 2 of 2)
KEGG pathway larg01110
Organism: Lactiplantibacillus argentoratensis (Prokaryotes > Bacteria > Bacilli > Lactiplantibacillus)
Projected from a reference pathway through KEGG orthologs, so not all of it need apply to this organism.

[Further reactions]
- Pyruvate <=> Acetyl-CoA. Pyruvate + CoA + NAD+ <=> Acetyl-CoA + CO2 + NADH + H+ (R00209, EC 1.2.1.104). Catalysed by pyruvate dehydrogenase E1 component subunit alpha: pdhA (LPA65_08600); pyruvate dehydrogenase E1 component subunit beta: LPA65_08595; dihydrolipoyl dehydrogenase: lpdA; pyruvate dehydrogenase E2 component (dihydrolipoyllysine-residue acetyltransferase): LPA65_08590.
- L-Tyrosine <=> 3-(4-Hydroxyphenyl)pyruvate. L-Tyrosine + 2-Oxoglutarate <=> 3-(4-Hydroxyphenyl)pyruvate + L-Glutamate (R00734, EC 2.6.1.9). Catalysed by histidinol-phosphate aminotransferase: hisC.
- Dimethylallyl diphosphate <=> tRNA containing 6-isopentenyladenosine. Dimethylallyl diphosphate + tRNA adenine <=> Diphosphate + tRNA containing 6-isopentenyladenosine (R01122, EC 2.5.1.75). Catalysed by tRNA dimethylallyltransferase: miaA (LPA65_06250).
- Menaquinone <=> Menaquinol. Menaquinone + H+ + NADH <=> Menaquinol + NAD+ (R02964, EC 1.6.5.2). Catalysed by NAD(P)H dehydrogenase (quinone): LPA65_13865.
- Phylloquinol <=> Phylloquinone. Phylloquinone + NADH + H+ <=> Phylloquinol + NAD+ (R03816, EC 1.6.5.2). Catalysed by NAD(P)H dehydrogenase (quinone): LPA65_13865.
- (S)-2-Acetolactate <=> (R)-Acetoin. (S)-2-Acetolactate <=> (R)-Acetoin + CO2 (R02948, EC 4.1.1.5). Catalysed by acetolactate decarboxylase: budA (LPA65_08045).
- 2-Oxoglutarate <=> Succinyl-CoA. 2-Oxoglutarate + CoA + NAD+ <=> Succinyl-CoA + CO2 + NADH + H+ (R08549, EC 1.2.1.105). Catalysed by dihydrolipoyl dehydrogenase: lpdA.
- L-Glutamate <=> L-Glutamyl 5-phosphate. ATP + L-Glutamate <=> ADP + L-Glutamyl 5-phosphate (R00239, EC 2.7.2.11). Catalysed by glutamate 5-kinase: proB (LPA65_00070).
- L-Glutamate <=> N-Acetyl-L-glutamate. Acetyl-CoA + L-Glutamate <=> CoA + N-Acetyl-L-glutamate (R00259, EC 2.3.1.1). Catalysed by glutamate N-acetyltransferase / amino-acid N-acetyltransferase: argJ (LPA65_02240).
- N-Acetyl-L-glutamate <=> N-Acetyl-L-glutamate 5-phosphate. ATP + N-Acetyl-L-glutamate <=> ADP + N-Acetyl-L-glutamate 5-phosphate (R02649, EC 2.7.2.8). Catalysed by acetylglutamate kinase: argB (LPA65_02245).
- 3-Phospho-D-glycerate <=> 3-Phospho-D-glyceroyl phosphate. ATP + 3-Phospho-D-glycerate <=> ADP + 3-Phospho-D-glyceroyl phosphate (R01512, EC 2.7.2.3). Catalysed by phosphoglycerate kinase: pgk (LPA65_03150).
- 3-Phospho-D-glycerate <=> 3-Phosphonooxypyruvate. 3-Phospho-D-glycerate + NAD+ <=> 3-Phosphonooxypyruvate + NADH + H+ (R01513, EC 1.1.1.95). Catalysed by D-3-phosphoglycerate dehydrogenase / 2-oxoglutarate reductase: LPA65_00915.
- L-Serine <=> Pyruvate. L-Serine <=> Pyruvate + Ammonia (R00220, EC 4.3.1.17). Catalysed by L-serine dehydratase: sdaAB (LPA65_02110), sdaAA (LPA65_02115).
- O-Phospho-L-serine <=> 3-Phosphonooxypyruvate. O-Phospho-L-serine + 2-Oxoglutarate <=> 3-Phosphonooxypyruvate + L-Glutamate (R04173, EC 2.6.1.52). Catalysed by phosphoserine aminotransferase: serC (LPA65_00920).
- L-Cystathionine <=> L-Homocysteine. L-Cystathionine + H2O <=> L-Homocysteine + Ammonia + Pyruvate (R01286, EC 4.4.1.13). Catalysed by cysteine-S-conjugate beta-lyase: LPA65_01090; cysteine-S-conjugate beta-lyase: LPA65_11895, LPA65_12475.
- L-Homocysteine <=> L-Methionine. 5-Methyltetrahydrofolate + L-Homocysteine <=> Tetrahydrofolate + L-Methionine (R00946, EC 2.1.1.13). Catalysed by methionine synthase / methylenetetrahydrofolate reductase (NADH): LPA65_05470.
- 2-Oxo-5-methylthiopentanoic acid <=> Homomethionine. 2-Oxo-5-methylthiopentanoic acid + L-Amino acid <=> Homomethionine + 2-Oxo acid (R08622, EC 2.6.1.-). Catalysed by branched-chain amino acid aminotransferase: LPA65_09725, LPA65_15890.
- L-Homocysteine <=> L-Methionine. 5-Methyltetrahydropteroyltri-L-glutamate + L-Homocysteine <=> Tetrahydropteroyltri-L-glutamate + L-Methionine (R04405, EC 2.1.1.14). Catalysed by 5-methyltetrahydropteroyltriglutamate--homocysteine methyltransferase: LPA65_05475.
- L-Homocysteine <=> L-Methionine. S-Methyl-L-methionine + L-Homocysteine <=> 2 L-Methionine (R11063, EC 2.1.1.10). Catalysed by homocysteine S-methyltransferase: LPA65_05210.
- D-Glycerate <=> 2-Phospho-D-glycerate. D-Glycerate + ATP <=> 2-Phospho-D-glycerate + ADP (R08572, EC 2.7.1.165). Catalysed by glycerate 2-kinase: LPA65_14025, LPA65_15015.
- 2-Phospho-D-glycerate <=> Phosphoenolpyruvate. 2-Phospho-D-glycerate <=> Phosphoenolpyruvate + H2O (R00658, EC 4.2.1.11). Catalysed by enolase 1/2/3: LPA65_03160.
- 2-Phospho-D-glycerate <=> 3-Phospho-D-glycerate (R01518, EC 5.4.2.11). Catalysed by 2,3-bisphosphoglycerate-dependent phosphoglycerate mutase: LPA65_02580, LPA65_13620.
- Ammonia <=> L-Glutamine. L-Glutamine + H2O <=> L-Glutamate + Ammonia (R00256, EC 3.5.1.2, 6.3.5.5). Catalysed by carbamoyl-phosphate synthase large subunit: LPA65_02225, LPA65_07135, LPA65_11680; carbamoyl-phosphate synthase small subunit: LPA65_02230, LPA65_07130, LPA65_11685; phosphoribosylformylglycinamidine synthase subunit PurQ / glutaminase: purQ (LPA65_11775).
- L-Proline <=> (S)-1-Pyrroline-5-carboxylate. L-Proline + NAD+ <=> (S)-1-Pyrroline-5-carboxylate + NADH + H+ (R01248, EC 1.5.1.2). Catalysed by pyrroline-5-carboxylate reductase: proC (LPA65_02435).
- L-Proline <=> (S)-1-Pyrroline-5-carboxylate. L-Proline + NADP+ <=> (S)-1-Pyrroline-5-carboxylate + NADPH + H+ (R01251, EC 1.5.1.2). Catalysed by pyrroline-5-carboxylate reductase: proC.
- ATP + Glycerol <=> ADP + sn-Glycerol 3-phosphate (R00847, EC 2.7.1.30). Catalysed by glycerol kinase: glpK (LPA65_01660), glpK (LPA65_03340).
- Phosphatidate <=> CDP-diacylglycerol. CTP + Phosphatidate <=> Diphosphate + CDP-diacylglycerol (R01799, EC 2.7.7.41). Catalysed by phosphatidate cytidylyltransferase: LPA65_08140.
- Phosphatidate <=> 1-Acyl-sn-glycerol 3-phosphate. Phosphatidate + CoA <=> 1-Acyl-sn-glycerol 3-phosphate + Acyl-CoA (R02241, EC 2.3.1.51). Catalysed by 1-acyl-sn-glycerol-3-phosphate acyltransferase: LPA65_08190.
- 1,2-Diacyl-sn-glycerol <=> Phosphatidate. ATP + 1,2-Diacyl-sn-glycerol <=> ADP + Phosphatidate (R02240, EC 2.7.1.107). Catalysed by diacylglycerol kinase (ATP): LPA65_04655.
- ADP <=> ATP. ATP + NDP <=> ADP + Nucleoside triphosphate (R00331, EC 2.7.4.6). Catalysed by nucleoside-diphosphate kinase: LPA65_01070.
- L-Glutamate 5-semialdehyde <=> L-Glutamyl 5-phosphate. L-Glutamate 5-semialdehyde + Orthophosphate + NADP+ <=> L-Glutamyl 5-phosphate + NADPH + H+ (R03313, EC 1.2.1.41). Catalysed by glutamate-5-semialdehyde dehydrogenase: LPA65_00075.
- N-Acetyl-L-glutamate 5-semialdehyde <=> N-Acetyl-L-glutamate 5-phosphate. N-Acetyl-L-glutamate 5-semialdehyde + Orthophosphate + NADP+ <=> N-Acetyl-L-glutamate 5-phosphate + NADPH + H+ (R03443, EC 1.2.1.38). Catalysed by N-acetyl-gamma-glutamyl-phosphate reductase: LPA65_02235.
- sn-Glycerol 3-phosphate <=> Glycerone phosphate. sn-Glycerol 3-phosphate + NAD+ <=> Glycerone phosphate + NADH + H+ (R00842, EC 1.1.1.94). Catalysed by glycerol-3-phosphate dehydrogenase (NAD(P)+): LPA65_03000.
- sn-Glycerol 3-phosphate <=> Glycerone phosphate. sn-Glycerol 3-phosphate + NADP+ <=> Glycerone phosphate + NADPH + H+ (R00844, EC 1.1.1.94). Catalysed by glycerol-3-phosphate dehydrogenase (NAD(P)+): LPA65_03000.
- sn-Glycerol 3-phosphate <=> Glycerone phosphate. sn-Glycerol 3-phosphate + Oxygen <=> Glycerone phosphate + Hydrogen peroxide (R00846, EC 1.1.3.21). Catalysed by alpha-glycerophosphate oxidase: glpO (LPA65_01665).
- sn-Glycerol 3-phosphate <=> 1-Acyl-sn-glycerol 3-phosphate. Acyl phosphate + sn-Glycerol 3-phosphate <=> 1-Acyl-sn-glycerol 3-phosphate + Orthophosphate (R12241, EC 2.3.1.275). Catalysed by acyl phosphate:glycerol-3-phosphate acyltransferase: LPA65_07365.
- D-Ribulose 5-phosphate <=> D-Xylulose 5-phosphate (R01529, EC 5.1.3.1). Catalysed by ribulose-phosphate 3-epimerase: LPA65_06455.
- 2-Polyprenyl-6-methoxy-1,4-benzoquinone <=> 2-Polyprenyl-3-methyl-6-methoxy-1,4-benzoquinone. 2-Polyprenyl-6-methoxy-1,4-benzoquinone + S-Adenosyl-L-methionine <=> 2-Polyprenyl-3-methyl-6-methoxy-1,4-benzoquinone + S-Adenosyl-L-homocysteine (R08774). Catalysed by demethylmenaquinone methyltransferase / 2-methoxy-6-polyprenyl-1,4-benzoquinol methylase: LPA65_14665.
- D-Fructose 6-phosphate <=> D-Fructose 1,6-bisphosphate. ATP + D-Fructose 6-phosphate <=> ADP + D-Fructose 1,6-bisphosphate (R00756, EC 2.7.1.11). Catalysed by 6-phosphofructokinase 1: LPA65_07600.
- D-Fructose 1,6-bisphosphate <=> Glycerone phosphate + D-Glyceraldehyde 3-phosphate (R01068, EC 4.1.2.13). Catalysed by fructose-bisphosphate aldolase, class II: fba (LPA65_01440).
- D-Glyceraldehyde 3-phosphate <=> Glycerone phosphate (R01015, EC 5.3.1.1). Catalysed by triosephosphate isomerase (TIM): LPA65_03155.
- D-Glyceraldehyde 3-phosphate <=> 3-Phospho-D-glyceroyl phosphate. D-Glyceraldehyde 3-phosphate + Orthophosphate + NAD+ <=> 3-Phospho-D-glyceroyl phosphate + NADH + H+ (R01061, EC 1.2.1.12). Catalysed by glyceraldehyde 3-phosphate dehydrogenase (phosphorylating): gap (LPA65_03145).
- D-Glyceraldehyde 3-phosphate + D-Fructose 6-phosphate <=> D-Erythrose 4-phosphate + D-Xylulose 5-phosphate. D-Fructose 6-phosphate + D-Glyceraldehyde 3-phosphate <=> D-Erythrose 4-phosphate + D-Xylulose 5-phosphate (R01067, EC 2.2.1.1). Catalysed by transketolase: tkt (LPA65_04385), tkt (LPA65_15105).
- D-Glyceraldehyde 3-phosphate + Sedoheptulose 7-phosphate <=> D-Xylulose 5-phosphate + D-Ribose 5-phosphate. Sedoheptulose 7-phosphate + D-Glyceraldehyde 3-phosphate <=> D-Ribose 5-phosphate + D-Xylulose 5-phosphate (R01641, EC 2.2.1.1). Catalysed by transketolase: tkt.
- D-Ribose 5-phosphate <=> 5-Phospho-alpha-D-ribose 1-diphosphate. ATP + D-Ribose 5-phosphate <=> AMP + 5-Phospho-alpha-D-ribose 1-diphosphate (R01049, EC 2.7.6.1). Catalysed by ribose-phosphate pyrophosphokinase: LPA65_02045, LPA65_08640.
- D-Ribose 5-phosphate <=> D-Ribulose 5-phosphate (R01056, EC 5.3.1.6). Catalysed by ribose 5-phosphate isomerase A: rpiA (LPA65_01585), LPA65_02595.
- D-Glyceraldehyde 3-phosphate + Sedoheptulose 7-phosphate <=> D-Erythrose 4-phosphate + D-Fructose 6-phosphate. Sedoheptulose 7-phosphate + D-Glyceraldehyde 3-phosphate <=> D-Erythrose 4-phosphate + D-Fructose 6-phosphate (R08575, EC 2.2.1.2). Catalysed by transaldolase: fsa (LPA65_15110).
- L-2-Aminoadipate <=> 2-Oxoadipate. L-2-Aminoadipate + 2-Oxoglutarate <=> 2-Oxoadipate + L-Glutamate (R01939, EC 2.6.1.39). Catalysed by 2-aminoadipate transaminase: LPA65_13775.
- 2-Oxoadipate <=> Glutaryl-CoA. 2-Oxoadipate + CoA + NAD+ <=> Glutaryl-CoA + CO2 + NADH + H+ (R01933, EC 1.2.1.-). Catalysed by dihydrolipoyl dehydrogenase: lpdA.
- Indole <=> L-Tryptophan. L-Serine + Indole <=> L-Tryptophan + H2O (R00674, EC 4.2.1.20). Catalysed by tryptophan synthase alpha chain: LPA65_06610; tryptophan synthase beta chain: trpB.
- 2,3,4,5-Tetrahydrodipicolinate <=> N-Acetyl-L-2-amino-6-oxopimelate. 2,3,4,5-Tetrahydrodipicolinate + Acetyl-CoA + H2O <=> N-Acetyl-L-2-amino-6-oxopimelate + CoA (R04364, EC 2.3.1.89). Catalysed by tetrahydrodipicolinate N-acetyltransferase: dapD (LPA65_09195).
- Prephenate <=> 3-(4-Hydroxyphenyl)pyruvate. Prephenate + NAD+ <=> 3-(4-Hydroxyphenyl)pyruvate + CO2 + NADH + H+ (R01728, EC 1.3.1.12). Catalysed by prephenate dehydrogenase: LPA65_08065.
- (S)-Malate <=> Fumarate. (S)-Malate <=> Fumarate + H2O (R01082, EC 4.2.1.2). Catalysed by fumarate hydratase, class II: LPA65_04495.
- D-Glucose 1-phosphate <=> alpha-D-Glucose 6-phosphate (R00959, EC 5.4.2.2). Catalysed by phosphoglucomutase: LPA65_03035.
- alpha-D-Glucose 6-phosphate <=> beta-D-Glucose 6-phosphate (R02739, EC 5.3.1.9). Catalysed by glucose-6-phosphate isomerase: LPA65_10910.
- beta-D-Glucose 6-phosphate <=> D-Glucono-1,5-lactone 6-phosphate. beta-D-Glucose 6-phosphate + NADP+ <=> D-Glucono-1,5-lactone 6-phosphate + NADPH + H+ (R02736, EC 1.1.1.363, 1.1.1.49). Catalysed by glucose-6-phosphate 1-dehydrogenase: LPA65_11600.
- D-Glucono-1,5-lactone 6-phosphate <=> 6-Phospho-D-gluconate. D-Glucono-1,5-lactone 6-phosphate + H2O <=> 6-Phospho-D-gluconate (R02035, EC 3.1.1.31). Catalysed by 6-phosphogluconolactonase: LPA65_08855.
- 6-Phospho-D-gluconate <=> D-Ribulose 5-phosphate. 6-Phospho-D-gluconate + NADP+ <=> D-Ribulose 5-phosphate + CO2 + NADPH + H+ (R01528, EC 1.1.1.44). Catalysed by 6-phosphogluconate dehydrogenase: gnd (LPA65_04945), gndA (LPA65_06075).
- 6-Phospho-D-gluconate <=> D-Ribulose 5-phosphate. 6-Phospho-D-gluconate + NAD+ <=> D-Ribulose 5-phosphate + CO2 + NADH + H+ (R10221, EC 1.1.1.343). Catalysed by 6-phosphogluconate dehydrogenase: gnd, gndA.
- beta-D-Glucose 6-phosphate <=> D-Glucono-1,5-lactone 6-phosphate. beta-D-Glucose 6-phosphate + NAD+ <=> D-Glucono-1,5-lactone 6-phosphate + NADH + H+ (R10907, EC 1.1.1.363). Catalysed by glucose-6-phosphate 1-dehydrogenase: LPA65_11600.
- alpha-D-Glucose 6-phosphate <=> beta-D-Fructose 6-phosphate (R02740, EC 5.3.1.9). Catalysed by glucose-6-phosphate isomerase: LPA65_10910.
- alpha-D-Glucose 6-phosphate <=> D-Fructose 6-phosphate (R13199, EC 5.3.1.9). Catalysed by glucose-6-phosphate isomerase: LPA65_10910.
- D-Glucose 1-phosphate <=> D-Glucose 6-phosphate (R08639, EC 5.4.2.2). Catalysed by phosphoglucomutase: LPA65_03035.
- D-Glucose 6-phosphate <=> D-Glucose. ATP + D-Glucose <=> ADP + D-Glucose 6-phosphate (R00299, EC 2.7.1.2). Catalysed by glucokinase: LPA65_06225.
- D-Gluconic acid <=> 6-Phospho-D-gluconate. ATP + D-Gluconic acid <=> ADP + 6-Phospho-D-gluconate (R01737, EC 2.7.1.12). Catalysed by gluconokinase: LPA65_04940.
- D-Glucose 6-phosphate <=> D-Fructose 6-phosphate (R00771, EC 5.3.1.9). Catalysed by glucose-6-phosphate isomerase: LPA65_10910.
- 1D-myo-Inositol 3-phosphate <=> myo-Inositol. 1D-myo-Inositol 3-phosphate + H2O <=> myo-Inositol + Orthophosphate (R01187, EC 3.1.3.25). Catalysed by myo-inositol-1(or 4)-monophosphatase: LPA65_08570.
- Starch <=> D-Glucose 1-phosphate. Starch + Orthophosphate <=> Amylose + D-Glucose 1-phosphate (R02111, EC 2.4.1.1). Catalysed by glycogen phosphorylase: glgP (LPA65_00105).
- Starch <=> Maltose + Dextrin. Starch <=> Dextrin + Maltose (R02112, EC 3.2.1.1, 3.2.1.133). Catalysed by alpha-amylase: LPA65_00800; cyclomaltodextrinase / maltogenic alpha-amylase / neopullulanase: LPA65_11915.
- Maltodextrin <=> Maltose. Maltodextrin + H2O <=> Maltose (R11262, EC 3.2.1.1, 3.2.1.133). Catalysed by alpha-amylase: LPA65_00800; cyclomaltodextrinase / maltogenic alpha-amylase / neopullulanase: LPA65_11915.
- L-Homoserine <=> O-Succinyl-L-homoserine. Succinyl-CoA + L-Homoserine <=> CoA + O-Succinyl-L-homoserine (R01777, EC 2.3.1.46). Catalysed by homoserine O-succinyltransferase/O-acetyltransferase: LPA65_11075.
- O-Succinyl-L-homoserine <=> Succinate + L-Cystathionine. O-Succinyl-L-homoserine + L-Cysteine <=> L-Cystathionine + Succinate (R03260, EC 2.5.1.48). Catalysed by cystathionine gamma-synthase: LPA65_11440.
- Penicillin <=> 6-Aminopenicillanate. Penicillin + H2O <=> Carboxylate + 6-Aminopenicillanate (R02170, EC 3.5.1.11). Catalysed by penicillin V amidase: LPA65_00285, LPA65_11220, LPA65_14460.
- Fe-coproporphyrin III <=> Coproporphyrin III. Fe-coproporphyrin III + 2 H+ <=> Coproporphyrin III + Fe2+ (R11329, EC 4.99.1.9). Catalysed by protoporphyrin/coproporphyrin ferrochelatase: LPA65_05200.
- Aminofructose 6-phosphate <=> Iminoerythrose 4-phosphate. Aminofructose 6-phosphate + D-Ribose 5-phosphate <=> Iminoerythrose 4-phosphate + Sedoheptulose 7-phosphate (R06590, EC 2.2.1.1). Catalysed by transketolase: tkt.
- AMP <=> ADP. ATP + AMP <=> 2 ADP (R00127, EC 2.7.4.3). Catalysed by adenylate kinase: LPA65_04260.
- IMP <=> 1-(5'-Phosphoribosyl)-5-formamido-4-imidazolecarboxamide. IMP + H2O <=> 1-(5'-Phosphoribosyl)-5-formamido-4-imidazolecarboxamide (R01127, EC 3.5.4.10). Catalysed by phosphoribosylaminoimidazolecarboxamide formyltransferase / IMP cyclohydrolase: purH (LPA65_11750).
- IMP <=> Xanthosine 5'-phosphate. IMP + NAD+ + H2O <=> Xanthosine 5'-phosphate + NADH + H+ (R01130, EC 1.1.1.205). Catalysed by IMP dehydrogenase: LPA65_13720.
- Xanthosine 5'-phosphate <=> Xanthine. Xanthosine 5'-phosphate + Diphosphate <=> Xanthine + 5-Phospho-alpha-D-ribose 1-diphosphate (R02142, EC 2.4.2.22, 2.4.2.8). Catalysed by hypoxanthine phosphoribosyltransferase: hpt (LPA65_02325); xanthine phosphoribosyltransferase: LPA65_04605.
- L-Asparagine <=> L-Aspartate. ATP + L-Aspartate + Ammonia <=> AMP + Diphosphate + L-Asparagine (R00483, EC 6.3.1.1). Catalysed by aspartate--ammonia ligase: LPA65_03845.
- L-Asparagine <=> L-Aspartate. L-Asparagine + H2O <=> L-Aspartate + Ammonia (R00485, EC 3.5.1.1). Catalysed by L-asparaginase: LPA65_11830.
- Sulfate <=> Adenylyl sulfate. ATP + Sulfate <=> Diphosphate + Adenylyl sulfate (R00529, EC 2.7.7.4). Catalysed by sulfate adenylyltransferase: sat (LPA65_05485).
- L-Asparagine <=> L-Aspartate. ATP + L-Aspartate + L-Glutamine + H2O <=> AMP + Diphosphate + L-Asparagine + L-Glutamate (R00578, EC 6.3.5.4). Catalysed by asparagine synthase (glutamine-hydrolysing): asnB (LPA65_03940), asnB (LPA65_13250), LPA65_15835.
- (S)-Lactate <=> Pyruvate. (S)-Lactate + NAD+ <=> Pyruvate + NADH + H+ (R00703, EC 1.1.1.27). Catalysed by L-lactate dehydrogenase: LPA65_01570, LPA65_02285, LPA65_04450, LPA65_04925, LPA65_09555, LPA65_16545.
- Ethanol <=> Acetaldehyde. Ethanol + NAD+ <=> Acetaldehyde + NADH + H+ (R00754, EC 1.1.1.1). Catalysed by acetaldehyde dehydrogenase / alcohol dehydrogenase: LPA65_01435, LPA65_15290.
- 5-Phosphoribosylamine <=> 5-Phospho-alpha-D-ribose 1-diphosphate. 5-Phosphoribosylamine + Diphosphate + L-Glutamate <=> L-Glutamine + 5-Phospho-alpha-D-ribose 1-diphosphate + H2O (R01072, EC 2.4.2.14). Catalysed by amidophosphoribosyltransferase: LPA65_11765.
- L-Leucine <=> 4-Methyl-2-oxopentanoate. L-Leucine + 2-Oxoglutarate <=> 4-Methyl-2-oxopentanoate + L-Glutamate (R01090, EC 2.6.1.42). Catalysed by branched-chain amino acid aminotransferase: LPA65_09725, LPA65_15890.
- alpha-D-Glucose <=> beta-D-Glucose (R01602, EC 5.1.3.3). Catalysed by aldose 1-epimerase: LPA65_03315, LPA65_06910, LPA65_14885.
- beta-D-Glucose <=> beta-D-Glucose 6-phosphate. ATP + beta-D-Glucose <=> ADP + beta-D-Glucose 6-phosphate (R01600, EC 2.7.1.2). Catalysed by glucokinase: LPA65_06225.
- Apo-[acyl-carrier protein] <=> Acyl-carrier protein. CoA + Apo-[acyl-carrier protein] <=> Adenosine 3',5'-bisphosphate + Acyl-carrier protein (R01625, EC 2.7.8.7). Catalysed by holo-[acyl-carrier protein] synthase: LPA65_02185.
- alpha-D-Glucose <=> alpha-D-Glucose 6-phosphate. ATP + alpha-D-Glucose <=> ADP + alpha-D-Glucose 6-phosphate (R01786, EC 2.7.1.2). Catalysed by glucokinase: LPA65_06225.
- N-Acetylornithine <=> N-Acetyl-L-glutamate 5-semialdehyde. N-Acetylornithine + 2-Oxoglutarate <=> N-Acetyl-L-glutamate 5-semialdehyde + L-Glutamate (R02283, EC 2.6.1.11). Catalysed by acetylornithine/N-succinyldiaminopimelate aminotransferase: LPA65_02250.
- N6-Acetyl-LL-2,6-diaminoheptanedioate <=> LL-2,6-Diaminoheptanedioate. N6-Acetyl-LL-2,6-diaminoheptanedioate + H2O <=> Acetate + LL-2,6-Diaminoheptanedioate (R02733, EC 3.5.1.47). Catalysed by N-acetyldiaminopimelate deacetylase: LPA65_09190.
- 5-Phosphoribosylamine <=> 5'-Phosphoribosylglycinamide. ATP + 5-Phosphoribosylamine + Glycine <=> ADP + Orthophosphate + 5'-Phosphoribosylglycinamide (R04144, EC 6.3.4.13). Catalysed by phosphoribosylamine---glycine ligase: purD (LPA65_11745).
- 5'-Phosphoribosylglycinamide <=> 5'-Phosphoribosyl-N-formylglycinamide. 10-Formyltetrahydrofolate + 5'-Phosphoribosylglycinamide <=> Tetrahydrofolate + 5'-Phosphoribosyl-N-formylglycinamide (R04325, EC 2.1.2.2). Catalysed by phosphoribosylglycinamide formyltransferase 1: purN (LPA65_11755).
- 5'-Phosphoribosyl-N-formylglycinamide <=> 2-(Formamido)-N1-(5'-phosphoribosyl)acetamidine. ATP + 5'-Phosphoribosyl-N-formylglycinamide + L-Glutamine + H2O <=> ADP + Orthophosphate + 2-(Formamido)-N1-(5'-phosphoribosyl)acetamidine + L-Glutamate (R04463, EC 6.3.5.3). Catalysed by phosphoribosylformylglycinamidine synthase subunit PurS: purS (LPA65_11780); phosphoribosylformylglycinamidine synthase subunit PurQ / glutaminase: purQ; phosphoribosylformylglycinamidine synthase subunit PurL: purL (LPA65_11770).
- 2-(Formamido)-N1-(5'-phosphoribosyl)acetamidine <=> Aminoimidazole ribotide. ATP + 2-(Formamido)-N1-(5'-phosphoribosyl)acetamidine <=> ADP + Orthophosphate + Aminoimidazole ribotide (R04208, EC 6.3.3.1). Catalysed by phosphoribosylformylglycinamidine cyclo-ligase: LPA65_11760.
- Aminoimidazole ribotide <=> 5-Carboxyamino-1-(5-phospho-D-ribosyl)imidazole. ATP + Aminoimidazole ribotide + HCO3- <=> ADP + Orthophosphate + 5-Carboxyamino-1-(5-phospho-D-ribosyl)imidazole (R07404, EC 6.3.4.18). Catalysed by 5-(carboxyamino)imidazole ribonucleotide synthase: LPA65_04615, purK (LPA65_11790).
- 5-Carboxyamino-1-(5-phospho-D-ribosyl)imidazole <=> 1-(5-Phospho-D-ribosyl)-5-amino-4-imidazolecarboxylate (R07405, EC 5.4.99.18). Catalysed by 5-(carboxyamino)imidazole ribonucleotide mutase: purE (LPA65_11795).
- 1-(5-Phospho-D-ribosyl)-5-amino-4-imidazolecarboxylate <=> 1-(5'-Phosphoribosyl)-5-amino-4-(N-succinocarboxamide)-imidazole. ATP + 1-(5-Phospho-D-ribosyl)-5-amino-4-imidazolecarboxylate + L-Aspartate <=> ADP + Orthophosphate + 1-(5'-Phosphoribosyl)-5-amino-4-(N-succinocarboxamide)-imidazole (R04591, EC 6.3.2.6). Catalysed by phosphoribosylaminoimidazole-succinocarboxamide synthase: LPA65_11785.
- 1-(5'-Phosphoribosyl)-5-amino-4-(N-succinocarboxamide)-imidazole <=> 1-(5'-Phosphoribosyl)-5-amino-4-imidazolecarboxamide. 1-(5'-Phosphoribosyl)-5-amino-4-(N-succinocarboxamide)-imidazole <=> Fumarate + 1-(5'-Phosphoribosyl)-5-amino-4-imidazolecarboxamide (R04559, EC 4.3.2.2). Catalysed by adenylosuccinate lyase: purB (LPA65_14080).
- 1-(5'-Phosphoribosyl)-5-amino-4-imidazolecarboxamide <=> 1-(5'-Phosphoribosyl)-5-formamido-4-imidazolecarboxamide. 10-Formyltetrahydrofolate + 1-(5'-Phosphoribosyl)-5-amino-4-imidazolecarboxamide <=> Tetrahydrofolate + 1-(5'-Phosphoribosyl)-5-formamido-4-imidazolecarboxamide (R04560, EC 2.1.2.3). Catalysed by phosphoribosylaminoimidazolecarboxamide formyltransferase / IMP cyclohydrolase: purH.
- N6-Acetyl-LL-2,6-diaminoheptanedioate <=> N-Acetyl-L-2-amino-6-oxopimelate. N6-Acetyl-LL-2,6-diaminoheptanedioate + 2-Oxoglutarate <=> N-Acetyl-L-2-amino-6-oxopimelate + L-Glutamate (R04467, EC 2.6.1.-). Catalysed by aminotransferase: LPA65_03510, LPA65_05065, LPA65_11615.
- 2-Octaprenyl-6-methoxy-1,4-benzoquinone <=> 2-Octaprenyl-3-methyl-6-methoxy-1,4-benzoquinone. 2-Octaprenyl-6-methoxy-1,4-benzoquinone + S-Adenosyl-L-methionine <=> 2-Octaprenyl-3-methyl-6-methoxy-1,4-benzoquinone + S-Adenosyl-L-homocysteine (R04990). Catalysed by demethylmenaquinone methyltransferase / 2-methoxy-6-polyprenyl-1,4-benzoquinol methylase: LPA65_14665.
- Links Sinigrin and Sinigrin-6-phosphate. Sinigrin + Protein N(pi)-phospho-L-histidine <=> Sinigrin-6-phosphate + Protein histidine (R13791, EC 2.7.1.-). Catalysed by beta-glucoside PTS system EIICBA component: LPA65_01130, LPA65_01135, LPA65_03630, LPA65_15040, LPA65_15060.
- UDP-glucose <=> D-Glucose 1-phosphate. UTP + D-Glucose 1-phosphate <=> Diphosphate + UDP-glucose (R00289, EC 2.7.7.9). Catalysed by UTP--glucose-1-phosphate uridylyltransferase: galU (LPA65_03005).
- D-Fructose <=> D-Fructose 6-phosphate. ATP + D-Fructose <=> ADP + D-Fructose 6-phosphate (R00760, EC 2.7.1.4). Catalysed by fructokinase: LPA65_00840.
- Sucrose <=> D-Fructose. Sucrose + H2O <=> D-Fructose + D-Glucose (R00801, EC 3.2.1.20, 3.2.1.26). Catalysed by alpha-glucosidase: LPA65_00775, LPA65_15085; beta-fructofuranosidase: LPA65_00850.
- Enzyme N6-(dihydrolipoyl)lysine + NAD+ <=> Enzyme N6-(lipoyl)lysine + NADH + H+ (R07618, EC 1.8.1.4). Catalysed by dihydrolipoyl dehydrogenase: lpdA.
- Sinigrin-6-phosphate + H2O <=> Allyl isothiocyanate + Sulfate + D-Glucose 6-phosphate (R13792, EC 3.2.1.86). Catalysed by 6-phospho-beta-glucosidase: LPA65_01920, LPA65_03635, LPA65_05580, LPA65_12005, LPA65_12010, LPA65_12985, LPA65_15035, LPA65_15050, LPA65_15055.

[Other genes on the map]
- plsX (LPA65_06485): phosphate acyltransferase PlsX [K03621; EC 2.3.1.274]

[Modules complete in this genome]
- Cysteine biosynthesis, serine => cysteine (M00021)
- Riboflavin biosynthesis, plants and bacteria, GTP => riboflavin/FMN/FAD (M00125)
- C10-C20 isoprenoid biosynthesis, bacteria (M00364)
- Histidine biosynthesis, PRPP => histidine (M00026)
- Threonine biosynthesis, aspartate => homoserine => threonine (M00018)

[Related pathways]
- Glycolysis / Gluconeogenesis; Citrate cycle (TCA cycle); Pentose phosphate pathway; Ubiquinone and other terpenoid-quinone biosynthesis; Arginine biosynthesis; Purine metabolism; Alanine, aspartate and glutamate metabolism; Glycine, serine and threonine metabolism; Monobactam biosynthesis; Cysteine and methionine metabolism; Valine, leucine and isoleucine degradation; Valine, leucine and isoleucine biosynthesis; Lysine biosynthesis; Penicillin and cephalosporin biosynthesis; Carbapenem biosynthesis; Histidine metabolism; Tryptophan metabolism; Phenylalanine, tyrosine and tryptophan biosynthesis; Novobiocin biosynthesis; Phosphonate and phosphinate metabolism; Cyanoamino acid metabolism; Starch and sucrose metabolism; Streptomycin biosynthesis; Glycerophospholipid metabolism; Glyoxylate and dicarboxylate metabolism; Butanoate metabolism; Riboflavin metabolism; Pantothenate and CoA biosynthesis; Porphyrin metabolism; Terpenoid backbone biosynthesis; Carotenoid biosynthesis
